Pathway: Novobiocin biosynthesis - Alcaligenes sp. SDU_A2
KEGG pathway alcs00401
Organism: Alcaligenes sp. SDU_A2 (Prokaryotes > Bacteria > Betaproteobacteria > Alcaligenes)
Projected from a reference pathway through KEGG orthologs, so not all of it need apply to this organism.
Only part of this genome's gene assignments is listed here.
Class: Metabolism > Biosynthesis of other secondary metabolites

Reactions:
- L-Tyrosine <=> 3-(4-Hydroxyphenyl)pyruvate. L-Tyrosine + 2-Oxoglutarate <=> 3-(4-Hydroxyphenyl)pyruvate + L-Glutamate (R00734, EC 2.6.1.9). Catalysed by histidinol-phosphate aminotransferase: hisC (AADW57_06920), hisC (AADW57_07350).
